One subsystem of Path2Models BMID000000140779, a genome-scale metabolic model of Shewanella halifaxensis (strain HAW-EB4): 25 reactions and 27 genes.
The model assigns no subsystems; reactions are grouped by the KEGG pathway of their KEGG reaction, so a group may be only a fragment of its pathway. Arrows are two-way because the pipeline did not curate directions.

1. butanoyl-CoA:acetyl-CoA C-butanoyltransferase, EC 2.3.1.155, 2.3.1.16, 2.3.1.9
   CoA + 3-oxohexanoyl-CoA ⇌ acetyl-CoA(4-) + butanoyl-CoA  (intracellular)
   Genes: Shal_2132 or Shal_2141 or Shal_2748 or Shal_2878 or Shal_0015 or Shal_2671 or Shal_2958

2. Hexanoyl-CoA:acetyl-CoA C-acyltransferase, EC 2.3.1.155, 2.3.1.16, 2.3.1.9
   CoA + 3-oxooctanoyl-CoA ⇌ acetyl-CoA(4-) + hexanoyl-CoA  (intracellular)
   Genes: Shal_0015 or Shal_2671 or Shal_2958

3. Octanoyl-CoA:acetyl-CoA C-acyltransferase, EC 2.3.1.155, 2.3.1.16, 2.3.1.9
   CoA + 3-oxodecanoyl-CoA ⇌ acetyl-CoA(4-) + octanoyl-CoA(4-)  (intracellular)
   Genes: Shal_0015 or Shal_2671 or Shal_2958

4. Decanoyl-CoA:acetyl-CoA C-acyltransferase, EC 2.3.1.155, 2.3.1.16, 2.3.1.9
   CoA + 3-oxolauroyl-CoA ⇌ acetyl-CoA(4-) + decanoyl-CoA  (intracellular)
   Genes: Shal_0015 or Shal_2671 or Shal_2958

5. Lauroyl-CoA:acetyl-CoA C-acyltransferase, EC 2.3.1.155, 2.3.1.16, 2.3.1.9
   CoA + 3-oxotetradecanoyl-CoA ⇌ acetyl-CoA(4-) + lauroyl-CoA(4-)  (intracellular)
   Genes: Shal_0015 or Shal_2671 or Shal_2958

6. myristoyl-CoA:acetylCoA C-myristoyltransferase, EC 2.3.1.155, 2.3.1.16, 2.3.1.9
   CoA + 3-oxopalmitoyl-CoA(4-) ⇌ acetyl-CoA(4-) + myristoyl-CoA(4-)  (intracellular)
   Genes: Shal_0015 or Shal_2671 or Shal_2958

7. trans-Tetradec-2-enoyl-CoA reductase, EC 1.3.1.38, 1.3.1.8
   H(+) + NADPH + trans-tetradec-2-enoyl-CoA ⇌ myristoyl-CoA(4-) + NADP(+)  (intracellular)
   Genes: Shal_1890

8. hexadecanoyl-CoA:NADP+ trans-2-oxidoreductase, EC 1.3.1.38, 1.3.1.8
   H(+) + (E)-hexadec-2-enoyl-CoA + NADPH ⇌ NADP(+) + palmitoyl-CoA  (intracellular)
   Genes: Shal_1890

9. trans-Dodec-2-enoyl-CoA reductase, EC 1.3.1.38, 1.3.1.8
   H(+) + NADPH + trans-dodec-2-enoyl-CoA(4-) ⇌ lauroyl-CoA(4-) + NADP(+)  (intracellular)
   Genes: Shal_1890

10. trans-Dec-2-enoyl-CoA reductase, EC 1.3.1.38, 1.3.1.8
   H(+) + trans-dec-2-enoyl-CoA + NADPH ⇌ decanoyl-CoA + NADP(+)  (intracellular)
   Genes: Shal_1890

11. trans-Oct-2-enoyl-CoA reductase, EC 1.3.1.38, 1.3.1.8
   H(+) + NADPH + trans-oct-2-enoyl-CoA ⇌ octanoyl-CoA(4-) + NADP(+)  (intracellular)
   Genes: Shal_1890

12. trans-Hex-2-enoyl-CoA reductase, EC 1.3.1.38, 1.3.1.8
   H(+) + NADPH + trans-hex-2-enoyl-CoA ⇌ NADP(+) + hexanoyl-CoA  (intracellular)
   Genes: Shal_1890

13. Palmitoyl-CoA hydrolase, EC 3.1.2.2, 3.1.2.22
   H2O + palmitoyl-CoA ⇌ H(+) + palmitate + CoA  (intracellular)
   Genes: Shal_2896 or Shal_2605 or Shal_0063 or Shal_1832 or Shal_3395

14. (S)-hydroxyhexanoyl-CoA:NAD+ oxidoreductase, EC 1.1.1.211, 1.1.1.35
   H(+) + NADH(2-) + 3-oxohexanoyl-CoA ⇌ (S)-3-hydroxyhexanoyl-CoA + NAD(+)  (intracellular)
   Genes: Shal_0016 or Shal_2670

15. (S)-Hydroxyhexanoyl-CoA hydro-lyase, EC 4.2.1.-, 4.2.1.17, 4.2.1.74
   H2O + trans-hex-2-enoyl-CoA ⇌ (S)-3-hydroxyhexanoyl-CoA  (intracellular)
   Genes: Shal_0016 or Shal_2127 or Shal_2129 or Shal_2670

16. (S)-hydroxyoctanoyl-CoA:NAD+ oxidoreductase, EC 1.1.1.211, 1.1.1.35
   H(+) + NADH(2-) + 3-oxooctanoyl-CoA ⇌ (S)-3-hydroxyoctanoyl-CoA + NAD(+)  (intracellular)
   Genes: Shal_0016 or Shal_2670

17. (S)-Hydroxyoctanoyl-CoA hydro-lyase, EC 4.2.1.17, 4.2.1.74
   H2O + trans-oct-2-enoyl-CoA ⇌ (S)-3-hydroxyoctanoyl-CoA  (intracellular)
   Genes: Shal_0016 or Shal_2127 or Shal_2129 or Shal_2670

18. (S)-hydroxydecanoyl-CoA:NAD+ oxidoreductase, EC 1.1.1.211, 1.1.1.35
   H(+) + NADH(2-) + 3-oxodecanoyl-CoA ⇌ (S)-3-hydroxydecanoyl-CoA + NAD(+)  (intracellular)
   Genes: Shal_0016 or Shal_2670

19. (S)-Hydroxydecanoyl-CoA hydro-lyase, EC 4.2.1.17, 4.2.1.74
   H2O + trans-dec-2-enoyl-CoA ⇌ (S)-3-hydroxydecanoyl-CoA  (intracellular)
   Genes: Shal_0016 or Shal_2127 or Shal_2129 or Shal_2670 or MetaCyc_GH1X_2193_MONOMER or MetaCyc_GH1X_2212_MONOMER or MetaCyc_GH1X_2214_MONOMER or MetaCyc_GH1X_2227_MONOMER or MetaCyc_GH1X_2974_MONOMER or MetaCyc_GH1X_2975_MONOMER or MetaCyc_GH1X_2991_MONOMER or MetaCyc_GH1X_3004_MONOMER or MetaCyc_GH1X_3784_MONOMER or MetaCyc_GH1X_3917_MONOMER

20. (S)-3-hydroxydodecanoyl-CoA:NAD+ oxidoreductase, EC 1.1.1.211, 1.1.1.35
   H(+) + NADH(2-) + 3-oxolauroyl-CoA ⇌ (S)-3-hydroxylauroyl-CoA + NAD(+)  (intracellular)
   Genes: Shal_0016 or Shal_2670

21. (S)-3-Hydroxydodecanoyl-CoA hydro-lyase, EC 4.2.1.17, 4.2.1.74
   H2O + trans-dodec-2-enoyl-CoA(4-) ⇌ (S)-3-hydroxylauroyl-CoA  (intracellular)
   Genes: Shal_0016 or Shal_2127 or Shal_2129 or Shal_2670

22. (S)-3-Hydroxytetradecanoyl-CoA:NAD+ oxidoreductase, EC 1.1.1.211, 1.1.1.35
   H(+) + NADH(2-) + 3-oxotetradecanoyl-CoA ⇌ (S)-3-hydroxytetradecanoyl-CoA + NAD(+)  (intracellular)
   Genes: Shal_0016 or Shal_2670

23. (S)-3-Hydroxytetradecanoyl-CoA hydro-lyase, EC 4.2.1.17, 4.2.1.74
   H2O + trans-tetradec-2-enoyl-CoA ⇌ (S)-3-hydroxytetradecanoyl-CoA  (intracellular)
   Genes: Shal_0016 or Shal_2127 or Shal_2129 or Shal_2670

24. (S)-3-Hydroxyhexadecanoyl-CoA:NAD+ oxidoreductase, EC 1.1.1.211, 1.1.1.35
   H(+) + NADH(2-) + 3-oxopalmitoyl-CoA(4-) ⇌ NAD(+) + (S)-3-hydroxypalmitoyl-CoA  (intracellular)
   Genes: Shal_0016 or Shal_2670

25. (S)-3-Hydroxyhexadecanoyl-CoA hydro-lyase, EC 4.2.1.17, 4.2.1.74
   H2O + (E)-hexadec-2-enoyl-CoA ⇌ (S)-3-hydroxypalmitoyl-CoA  (intracellular)
   Genes: Shal_0016 or Shal_2127 or Shal_2129 or Shal_2670

Genes: Shal_2132, Shal_2141, Shal_2748, Shal_2878, Shal_0015, Shal_2671, Shal_2958, Shal_0016, Shal_2670, Shal_2127, Shal_2129, MetaCyc_GH1X_2193_MONOMER, MetaCyc_GH1X_2212_MONOMER, MetaCyc_GH1X_2214_MONOMER, MetaCyc_GH1X_2227_MONOMER, MetaCyc_GH1X_2974_MONOMER, MetaCyc_GH1X_2975_MONOMER, MetaCyc_GH1X_2991_MONOMER, MetaCyc_GH1X_3004_MONOMER, MetaCyc_GH1X_3784_MONOMER, MetaCyc_GH1X_3917_MONOMER, Shal_2896, Shal_2605, Shal_0063, Shal_1832, Shal_3395, Shal_1890

Subsystem: Fatty acid elongation